One subsystem of universe_gramneg (cdanielmachado/carveme), a genome-scale metabolic model of an organism or community that the file does not name: 25 reactions.
The model file names no subsystems; reactions are grouped by the subsystem or pathway that their identifiers have in BiGG, VMH, KEGG or MetaCyc, so a group may be only a fragment of its pathway.

- Catechol + O2 => 2-Hydroxymuconate semialdehyde in the cytosol. Catechol 2 3 dioxygenase (EC 1.13.11.2), no gene assigned.
- 2-Hydroxymuconate semialdehyde + H2O + NAD+ => 2-Hydroxymuconate + 3 H+ + NADH in the cytosol. 2 Hydroxymuconate semialdehyde (EC 1.2.1.85), no gene assigned.
- 2-Hydroxymuconate <=> 4-oxalocrotonate in the cytosol. 4 oxalocrotonate tautomerase (EC 5.3.2.6), no gene assigned.
- H+ + 4-oxalocrotonate => CO2 + 2-Oxopent-4-enoate in the cytosol. 4 oxalocrotonate decarboxylase, no gene assigned.
- 2-Hydroxymuconate semialdehyde + H2O => Formate + 2 H+ + 2-Oxopent-4-enoate in the cytosol. 2 hydroxymuconic semi aldehyde (EC 3.7.1.9), no gene assigned.
- H+ + M-Xylene + NADH + O2 => 3-methylbenzyl alcohol + H2O + NAD+ in the cytosol. Toluene monooxygenase  pWW0 (EC 1.14.13.-), no gene assigned.
- 3-methylbenzyl alcohol + NAD+ => 3-Methylbenzaldehyde + H+ + NADH in the cytosol. Benzyl alcohol dehydrogenase (EC 1.1.1.21, 1.1.1.90), no gene assigned.
- 3-Methylbenzaldehyde + H2O + NAD+ => 2 H+ + M-toluate + NADH in the cytosol. Benzaldehyde dehydrogenase (EC 1.2.1.28, 1.2.1.3, 1.2.1.7), no gene assigned.
- H+ + M-toluate + NADH + O2 => 1,2-Dihydroxy-3-methylcyclohexa-3,5-dienecarboxylate + NAD+ in the cytosol. Benzoate 1 2 dioxygenase (EC 1.14.12.-, 1.14.12.10), no gene assigned.
- 1,2-Dihydroxy-3-methylcyclohexa-3,5-dienecarboxylate + NAD+ => 3-Methylcatechol + CO2 + NADH in the cytosol. 1 2 dihydrodihydroxybenzoate dehydrogenase (EC 1.3.1.-), no gene assigned.
- 3-Methylcatechol + O2 => 2-Hydroxy-6-keto-2,4-heptadienoate + H+ in the cytosol. Catechol 2 3 dioxygenase  m xylene (EC 1.13.11.-, 1.13.11.2, 1.13.11.39), no gene assigned.
- 2-Hydroxy-6-keto-2,4-heptadienoate + H2O => Acetate + H+ + 2-Oxopent-4-enoate in the cytosol. 2 hydroxymuconic semi aldehyde  m xylene (EC 3.7.1.-), no gene assigned.
- H+ + NADH + O2 + P-methyltoluene => 4-methylbenzyl alcohol + H2O + NAD+ in the cytosol. Toluene monooxygenase  pWW0 (EC 1.14.13.-), no gene assigned.
- 4-methylbenzyl alcohol + NAD+ => P-methylbenzaldehyde + H+ + NADH in the cytosol. Benzyl alcohol dehydrogenase (EC 1.1.1.21, 1.1.1.90), no gene assigned.
- P-methylbenzaldehyde + H2O + NAD+ => 2 H+ + NADH + P-toluate in the cytosol. Benzaldehyde dehydrogenase (EC 1.2.1.28, 1.2.1.3, 1.2.1.7), no gene assigned.
- H+ + NADH + O2 + P-toluate => Cis-1,2-Dihydroxy-4-methylcyclohexa-3,5-diene-1-carboxylate + NAD+ in the cytosol. Benzoate 1 2 dioxygenase (EC 1.14.12.-, 1.14.12.10), no gene assigned.
- Cis-1,2-Dihydroxy-4-methylcyclohexa-3,5-diene-1-carboxylate + NAD+ => 4-Methylcatechol + CO2 + NADH in the cytosol. 1 2 dihydrodihydroxybenzoate dehydrogenase (EC 1.3.1.67), no gene assigned.
- 4-Methylcatechol + O2 => H+ + 2-Hydroxy-5-methyl-cis,cis-muconic semialdehyde in the cytosol. Catechol 2 3 dioxygenase (EC 1.13.11.2), no gene assigned.
- H2O + 2-Hydroxy-5-methyl-cis,cis-muconic semialdehyde + NAD+ => 2 H+ + 2-Hydroxy-5-methyl-cis,cis-muconate + NADH in the cytosol. 2 Hydroxymuconate semialdehyde (EC 1.2.1.32, 1.2.1.85), no gene assigned.
- 2-Hydroxy-5-methyl-cis,cis-muconate <=> 2-oxo-5-methyl-cis-muconate in the cytosol. 4 oxalocrotonate tautomerase  pXylene (EC 5.3.2.6), no gene assigned.
- 2-oxo-5-methyl-cis-muconate + H+ => 2-Hydroxy-cis-hex-2,4-dienoate + CO2 in the cytosol. 4 oxalocrotonate decarboxylase p xylene (EC 4.1.1.77), no gene assigned.
- 2-Hydroxy-cis-hex-2,4-dienoate + H2O => 4-Hydroxy-2-oxohexanoic acid in the cytosol. 2 oxopent 4 enoate hydratase p xylene (EC 4.2.1.132, 4.2.1.80), no gene assigned.
- 4-Hydroxy-2-oxohexanoic acid => Propanal + Pyruvate in the cytosol. 4-hydroxy-2-oxopentanoate aldolase(p-xylene) (EC 4.1.2.n4, 4.1.3.39, 4.1.3.43), no gene assigned.
- H2O + 2-Hydroxy-5-methyl-cis,cis-muconic semialdehyde => 2-Hydroxy-cis-hex-2,4-dienoate + Formate + H+ in the cytosol. 2 hydroxymuconic semi aldehyde  p xylene (EC 3.7.1.9), no gene assigned.
- H+ + NADH + O2 + Toluene => Benzyl alcohol + H2O + NAD+ in the cytosol. Toluene monooxygenase  pWW0 (EC 1.14.13, 1.14.13.), no gene assigned.

Subsystem: Aromatic Compounds Degradation, Toluene Pathway